180_genome (pavan-kumar-s/community_modelling): thymine degradation
Organism: an organism or community that the file does not name
6 reactions and 2 genes.

1. 5,6-Dihydrouracil:NADP+ oxidoreductase (rxn00720_c0), EC 1.3.1.2
   NADP + Hydrouracil <=> H+ + NADPH + Uracil  (cytosol)

2. 5,6-Dihydrothymine:NADP+ oxidoreductase (rxn01028_c0), EC 1.3.1.2
   NADP + Dihydrothymine <=> H+ + NADPH + Thymine  (cytosol)

3. 5,6-Dihydrouracil amidohydrolase (rxn01626_c0), EC 3.5.2.2
   H2O + Hydrouracil => H+ + 3-Ureidopropanoate  (cytosol)
   Genes: NODE_1_1776954_1775644 or NODE_1_1780698_1779379

4. 5,6-Dihydrothymine amidohydrolase (rxn02190_c0), EC 3.5.2.2
   H2O + Dihydrothymine <=> H+ + 3-Ureidoisobutyrate  (cytosol)
   Genes: NODE_1_1776954_1775644 or NODE_1_1780698_1779379

5. 5,6-dihydro-5-fluorouracil:NADP+ 5-oxidoreductase (rxn11754_c0), EC 1.3.1.2
   H+ + NADPH + 5-FU <=> NADP + 5-Fluorodihydrouracil  (cytosol)

6. 5,6-dihydro-5-fluorouracil amidohydrolase (rxn11755_c0), EC 3.5.2.2
   H2O + 5-Fluorodihydrouracil <=> H+ + 2-Fluoro-3-ureidopropionic acid  (cytosol)
   Genes: NODE_1_1776954_1775644 or NODE_1_1780698_1779379